Glucosinolate biosynthesis in Streptomyces leeuwenhoekii
Subsystem of 1437453.6 (emmamglass/ProbioticsAndWomensHealth), a genome-scale metabolic model of Streptomyces leeuwenhoekii. It holds 6 reactions and 1 gene.
The model file names no subsystems; reactions are grouped by the subsystem or pathway that their identifiers have in BiGG, VMH, KEGG or MetaCyc, so a group may be only a fragment of its pathway.
The model names genes by KEGG entries, such as sle:sle_21040. These are probably homologs, not this organism's own genes.

- 2-(2'-Methylthio)ethylmalate <=> 3-(2'-Methylthio)ethylmalate in the cytosol. 2-(2'-methylthio)ethylmalate hydroxymutase (EC 5.4.4.-), encoded by sle:sle_21040.
- 2-(7'-Methylthio)heptylmalate <=> 3-(7'-Methylthio)heptylmalate in the cytosol. 2-(3'-methylthio)heptylmalate hydroxymutase (EC 5.4.4.-), encoded by sle:sle_21040.
- 2-(4'-Methylthio)butylmalate <=> 3-(4'-Methylthio)butylmalate in the cytosol. 2-(3'-methylthio)butylmalate hydroxymutase (EC 5.4.4.-), encoded by sle:sle_21040.
- 2-(5'-Methylthio)pentylmalate <=> 3-(5'-Methylthio)pentylmalate in the cytosol. 2-(3'-methylthio)pentylmalate hydroxymutase (EC 5.4.4.-), encoded by sle:sle_21040.
- 2-(6'-Methylthio)hexylmalate <=> 3-(6'-Methylthio)hexylmalate in the cytosol. 2-(3'-methylthio)hexylmalate hydroxymutase (EC 5.4.4.-), encoded by sle:sle_21040.
- 2-(3'-Methylthio)propylmalate <=> 3-(3'-Methylthio)propylmalate in the cytosol. 2-(3'-methylthio)propylmalate hydroxymutase (EC 5.4.4.-), encoded by sle:sle_21040.